AGORA2 Bacillus atrophaeus 1942: Starch and sucrose metabolism
Organism: Bacillus atrophaeus 1942
24 reactions and 19 genes.

1. 2-Deoxy-D-glucose 6-phosphate phosphohydrolase (2DOXG6PP), EC 3.1.3.68
   2-Deoxy-D-glucose 6-phosphate + H2O <=> 2-deoxy-D-glucose + H+ + phosphate  (cytosol)
   Genes: WP_003327640.1

2. Alpha-Amylase, Extracellular (Strch1 -> Strch2) (AMY1e)
   8 H2O + starch, structure 1 (1,6-{7[1,4-Glc], 4[1,4-Glc]}) => 8 D-glucose + starch, structure 2 (1,6-{2[1,4-Glc], [1,4-Glc]})  (extracellular space)
   MetaNetX MNXR95832

3. Oligo-1, 6-Glucosidase (Strch2 ->Strch3), Extracellular (O16G2e)
   H2O + starch, structure 2 (1,6-{2[1,4-Glc], [1,4-Glc]}) => D-glucose + Maltose  (extracellular space)
   MetaNetX MNXR102084

4. 1,4-beta-D-Glucan glucohydrolase (BGLA), EC 3.2.1.21
   cellobiose + H2O => 2 D-glucose  (cytosol)
   Genes: BATR1942_RS19685
   MetaNetX MNXR6106

5. beta-glucosidase (methyl-alpha-D-glucoside) (MADGBG), EC 3.2.1.21
   H2O + alpha-Methyl-D-glucoside <=> D-glucose + methanol  (cytosol)
   Genes: BATR1942_RS19685
   MetaNetX MNXR94312

6. beta-glucosidase (MBDGBG), EC 3.2.1.21
   H2O + beta-Methylglucoside <=> D-glucose + methanol  (cytosol)
   Genes: BATR1942_RS19685
   MetaNetX MNXR94313

7. Sucrose:sucrose 1F-beta-D-fructosyltransferase (S1FBFRCTSLT)
   2 Sucrose <=> 1F-beta-D-Fructosylsucrose + D-glucose  (cytosol)
   Genes: WP_003327146.1 or BATR1942_RS13175

8. Maltodextrin glucosidase (dextrin) (DEXTRINASE), EC 3.2.1.20
   Dextrin + 5 H2O => 6 D-glucose  (cytosol)
   Genes: WP_003327201.1 or WP_003328000.1 or BATR1942_RS19360
   MetaNetX MNXR94314

9. beta-fructofuranosidase (FFSD), EC 3.2.1.26
   H2O + Sucrose 6-phosphate => D-Fructose + D-Glucose 6-phosphate  (cytosol)
   MetaNetX MNXR82862

10. glycogen synthase (ADPGlc) (GLCS1), EC 2.4.1.21
   ADP alpha-D-glucoside(2-) => ADP + Glycogen + H+  (cytosol)
   Genes: BATR1942_RS12615
   MetaNetX MNXR80378

11. glycogen phosphorylase (GLCP)
   Glycogen + phosphate => D-Glucose 1-phosphate  (cytosol)
   Genes: BATR1942_RS12610 or WP_003324905.1
   MetaNetX MNXR93939

12. 3 phospho D glyceroyl phosphate alpha D glucose 1 phosphate 6 phosphotransferase (G16BPSi)
   3-Phospho-D-glyceroyl phosphate + D-Glucose 1-phosphate => 3-Phospho-D-glycerate + Alpha-D-Glucose 1,6-bisphosphate  (cytosol)
   Genes: BATR1942_RS11775

13. Glucose-1-phosphate cytidylyltransferase (EC 2.7.7.33) (G1PCT)
   CTP + D-Glucose 1-phosphate + H+ <=> CDPglucose + Diphosphate  (cytosol)
   Genes: AAHT65_RS10875 or BATR1942_RS01180
   MetaNetX MNXR71287

14. D Glucose 1 phosphate D glucose 1 phosphate 6 phosphotransferase irreversible (G1PPTi)
   2 D-Glucose 1-phosphate + H+ => Alpha-D-Glucose 1,6-bisphosphate + D-glucose  (cytosol)
   Genes: WP_003325672.1

15. Isomaltose 6-alpha-D-glucanohydrolase (ISOMALT), EC 3.2.1.10
   H2O + Isomaltose, Brachiose => 2 D-glucose  (cytosol)
   Genes: BATR1942_RS19360 or WP_003328000.1 or WP_003327201.1
   MetaNetX MNXR93734

16. maltose-6-phosphate hydrolase (MALT6PH), EC 3.2.1.122
   H2O + Maltose 6-phosphate => D-Glucose 6-phosphate + D-glucose  (cytosol)
   Genes: BATR1942_RS01605
   MetaNetX MNXR93691

17. Maltodextrin glucosidase (maltoheptaose) (MLTG5), EC 3.2.1.1
   H2O + maltoheptaose => D-glucose + Maltohexaose  (cytosol)
   Genes: WP_003328000.1 or BATR1942_RS19360 or WP_003327201.1
   MetaNetX MNXR94230

18. Maltodextrin glucosidase (maltohexaose) (MLTG4), EC 3.2.1.1
   H2O + Maltohexaose => D-glucose + maltopentaose  (cytosol)
   Genes: WP_003328000.1 or BATR1942_RS19360 or WP_003327201.1
   MetaNetX MNXR94229

19. Maltodextrin glucosidase (maltopentaose) (MLTG3), EC 3.2.1.1
   H2O + maltopentaose => D-glucose + Maltotetraose  (cytosol)
   Genes: WP_003328000.1 or BATR1942_RS19360 or WP_003327201.1
   MetaNetX MNXR93798

20. Maltodextrin glucosidase (maltotetraose) (MLTG2), EC 3.2.1.1
   H2O + Maltotetraose => D-glucose + maltotriose  (cytosol)
   Genes: BATR1942_RS19360 or WP_003328000.1 or WP_003327201.1
   MetaNetX MNXR94228

21. Maltodextrin Glucosidase (Maltotriose) (MLTG1), EC 3.2.1.20
   H2O + maltotriose => D-glucose + Maltose  (cytosol)
   Genes: WP_003327201.1 or BATR1942_RS19360 or WP_003328000.1
   MetaNetX MNXR101619

22. Alpha-Glucosidase (MALT), EC 3.2.1.20
   H2O + Maltose => 2 D-glucose  (cytosol)
   Genes: (WP_003327201.1 or BATR1942_RS19360 or WP_003328000.1) or BATR1942_RS12930
   KEGG R00028; MetaNetX MNXR101350

23. maltose O-acetyltransferase (MALTATr), EC 2.3.1.79
   Acetyl-CoA + Maltose <=> Acetyl-maltose + CoA  (cytosol)
   Genes: WP_003326430.1 or BATR1942_RS16215
   MetaNetX MNXR3392

24. trehalose-6-phosphate hydrolase (TRE6PH), EC 3.2.1.93
   H2O + alpha,alpha-Trehalose 6-phosphate => D-Glucose 6-phosphate + D-glucose  (cytosol)
   Genes: BATR1942_RS01405
   MetaNetX MNXR93690